KBase model GCF_000019525.1: Starch and sucrose metabolism
Organism: Shewanella woodyi ATCC 51908
6 reactions and 7 genes.
The model file names no subsystems; reactions are grouped by the subsystem or pathway that their identifiers have in BiGG, VMH, KEGG or MetaCyc, so a group may be only a fragment of its pathway.

1. maltose glucohydrolase, EC 3.2.1.20
   H2O + Maltose => 2 D-Glucose  (cytosol)
   Genes: SWOO_RS11330
   KEGG R06084

2. alpha,alpha-Trehalose:orthophosphate beta-D-glucosyltransferase, EC 2.4.1.64
   Phosphate + TRHL <=> D-Glucose + beta-D-Glucose 1-phosphate  (cytosol)
   Genes: SWOO_RS07325
   KEGG R06053

3. Maltose:phosphate 1-beta-D-glucosyltransferase, EC 2.4.1.8
   Phosphate + Maltose <=> D-Glucose + beta-D-Glucose 1-phosphate  (cytosol)
   Genes: SWOO_RS07325
   KEGG R06040

4. beta-D-Glucose 1-phosphate 1,6-phosphomutase, EC 5.4.2.6
   beta-D-Glucose 1-phosphate <=> beta-D-Glucose 6-phosphate  (cytosol)
   Genes: SWOO_RS07320
   KEGG R02728

5. cellobiose glucohydrolase, EC 3.2.1.21
   H2O + CELB => 2 beta-D-Glucose  (cytosol)
   Genes: (SWOO_RS15765 and SWOO_RS22370) or (SWOO_RS22375 and SWOO_RS05845)
   KEGG R06092

6. cellobiose glucohydrolase, EC 3.2.1.21, 3.2.1.74
   H2O + CELB => 2 D-Glucose  (cytosol)
   Genes: SWOO_RS22370 and SWOO_RS15765
   KEGG R06104

Genes: SWOO_RS11330, SWOO_RS07325, SWOO_RS15765, SWOO_RS22370, SWOO_RS22375, SWOO_RS05845, SWOO_RS07320